Inositol phosphate metabolism in Homo sapiens
Subsystem of Context-specific HBEC model from Recon3D via FASTCORE (MSBIDynamics/HMPV-Host-VBOF), a genome-scale metabolic model of Homo sapiens. It holds 46 reactions and 89 genes.

1. Phosphatidylinositol Phospholipase C, Nucleus, EC 3.1.4.3
   H2O + 1-Phosphatidyl-1D-Myo-Inositol => H+ + Diglyceride + 1D-Myo-Inositol 1-Phosphate  (nucleus)
   Genes: PLCB1 or PLCB1
   Evidence: PMID 10760467, 11118617, 12213492

2. 5-Diphosphoinositol-1, 2, 3, 4, 6-Pentakisphosphate Diphosphohydrolase, Nuclear, EC 3.6.1.52
   H2O + 5-Diphosphoinositol Pentakisphosphate => H+ + Myo-Inositol Hexakisphosphate + Orthophosphate  (nucleus)
   Genes: IP6K2 or IP6K1 or IP6K2 or IP6K2 or IP6K1 or IP6K2 or IP6K3 or IP6K2 or IP6K2
   Evidence: PMID 11502751

3. Diphosphoinositol-1, 3, 4, 6-Tetrakisphosphate Diphosphohydrolase, Nucleus
   H2O + Diphosphoinositol Tetrakisphosphate => H+ + Myo-Inositol 1,3,4,5,6-Pentakisphosphate + Orthophosphate  (nucleus)
   Genes: IP6K3 or IP6K2 or IP6K1 or IP6K2 or IP6K2 or IP6K1 or IP6K2 or IP6K2 or IP6K2
   Evidence: PMID 11502751

4. HMR 8395, EC 2.7.1.137
   Phosphatidylethanolamine + Phosphoethanolaminyl-Trimannosyl-Glucosaminyl-Acylphosphatidylinositol (H6) => (Phosphoethanolaminyl-Mannosyl),(Phosphoethanolaminyl)-Dimannosyl-Glucosaminyl-Acylphosphatidylinositol (H7) + 1,2-Diacylglycerol-Ld-Pe-Pool  (endoplasmic_reticulum)
   Genes: PIGF or PIGG

5. HMR 8399, EC 2.7.-.-
   Phosphatidylethanolamine + (Phosphoethanolaminyl-Mannosyl),(Phosphoethanolaminyl)-Dimannosyl-Glucosaminyl-Acylphosphatidylinositol (H7) => Gpi Heparan Sulfate + 1,2-Diacylglycerol-Ld-Pe-Pool  (endoplasmic_reticulum)
   Genes: PIGN

6. HMR 8397, EC 2.7.-.-
   Phosphatidylethanolamine + Phosphoethanolaminyl-Trimannosyl-Glucosaminyl-Acylphosphatidylinositol (H6) => (Phosphoethanolaminyl-Dimannosyl),(Phosphoethanolaminyl)-Mannosyl-Glucosaminyl-Acylphosphatidylinositol (H7) + 1,2-Diacylglycerol-Ld-Pe-Pool  (endoplasmic_reticulum)
   Genes: PIGN

7. Inositol-1, 3, 4, 5, 6-Pentakisphosphate 2-Kinase
   ATP + Myo-Inositol 1,3,4,5,6-Pentakisphosphate => H+ + ADP + Myo-Inositol Hexakisphosphate  (cytoplasm)
   Evidence: PMID 2906139
   Note: EC 2.7.1.- NCD

8. ATP:1D-Myo-Inositol-Hexakisphosphate 5-Phosphotransferase, EC 2.7.4.21
   ATP + Myo-Inositol Hexakisphosphate => ADP + 5-Diphosphoinositol Pentakisphosphate  (cytoplasm)
   Genes: IP6K2 or PPIP5K2 or IP6K3 or PPIP5K1 or IP6K1

9. 5-Diphosphoinositol-1, 2, 3, 4, 6-Pentakisphosphate Diphosphohydrolase, EC 3.6.1.52
   H2O + 5-Diphosphoinositol Pentakisphosphate => H+ + Orthophosphate + Myo-Inositol Hexakisphosphate  (cytoplasm)
   Genes: IP6K3 or IP6K1 or IP6K1
   Evidence: PMID 11502751

10. ATP:1D-Myo-Inositol-5-Diphosphate-Pentakisphosphate Phosphotransferase, EC 2.7.4.24
   ATP + 5-Diphosphoinositol Pentakisphosphate => H+ + ADP + Diphosphate + Diphosphoinositol Tetrakisphosphate  (cytoplasm)
   Genes: PPIP5K2 or PPIP5K1

11. Diphosphoinositol-1, 3, 4, 6-Tetrakisphosphate Diphosphohydrolase, EC 3.1.4.3
   H2O + Diphosphoinositol Tetrakisphosphate => H+ + Orthophosphate + Myo-Inositol 1,3,4,5,6-Pentakisphosphate  (cytoplasm)
   Genes: IP6K3 or IP6K1 or IP6K1
   Evidence: PMID 11502751

12. Inositol-1, 3, 4, 5-Trisphosphate 5-Phosphatase, EC 3.1.3.56
   H2O + 1D-Myo-Inositol 1,3,4,5-Tetrakisphosphate => Orthophosphate + 1D-Myo-Inositol 1,3,4-Trisphosphate  (cytoplasm)
   Genes: INPP5D or SYNJ1 or INPPL1 or INPP5J or SYNJ1 or INPP5J or INPP5B or INPP5E or INPP5A
   Evidence: PMID 10593988, 10764818, 15261714, 2906139, 7721860, 8006039, 8013665, 8530088, 8769125, 9428629, 9824312

13. Inositol-1, 3, 4-Trisphosphate 1-Phosphatase, EC 3.1.3.61
   H2O + 1D-Myo-Inositol 1,3,4-Trisphosphate => Orthophosphate + 1D-Myo-Inositol 3,4-Bisphosphate  (cytoplasm)
   Genes: INPP1
   Evidence: PMID 2906139, 8390685

14. Inositol-3, 4-Bisphosphate 4-Phosphatase, EC 3.1.3.66
   H2O + 1D-Myo-Inositol 3,4-Bisphosphate => Orthophosphate + 1D-Myo-Inositol 3-Phosphate  (cytoplasm)
   Genes: INPP4A or INPP4A or INPP4B
   Evidence: PMID 2906139, 7608176, 9295334

15. Myo-Inositol 3-Phosphatase, EC 3.1.3.25
   H2O + 1D-Myo-Inositol 3-Phosphate => Orthophosphate + Myo-Inositol  (cytoplasm)
   Genes: IMPA1 or IMPA2
   Evidence: PMID 1377913, 2906139, 9322233

16. ATP:1D-Myo-Inositol-1, 3, 4-Trisphosphate 5-Phosphotransferase, EC 2.7.1.159
   ATP + 1D-Myo-Inositol 1,3,4-Trisphosphate => H+ + ADP + 1D-Myo-Inositol 1,3,4,5-Tetrakisphosphate  (cytoplasm)
   Genes: ITPK1

17. Inositol-1, 4, 5-Trisphosphate 3-Kinase, EC 2.7.1.127
   ATP + 1D-Myo-Inositol 1,4,5-Trisphosphate => H+ + ADP + 1D-Myo-Inositol 1,3,4,5-Tetrakisphosphate  (cytoplasm)
   Genes: ITPKA or ITPKC or ITPKB
   Evidence: PMID 11085927, 1654894, 2906139

18. Inositol-1, 4, 5-Trisphosphate 5-Phosphatase, EC 3.1.3.56
   H2O + 1D-Myo-Inositol 1,4,5-Trisphosphate => Orthophosphate + (1R,2R,3R,4R,5R,6S)-2,3,5,6-Tetrahydroxy-4-(Phosphonatooxy)Cyclohexyl Phosphate  (cytoplasm)
   Genes: INPP5D or SYNJ1 or INPPL1 or INPP5J or SYNJ1 or INPP5J or INPP5B or INPP5E or INPP5A
   Evidence: PMID 10593988, 10764818, 15261714, 2906139, 7721860, 8006039, 8013665, 8530088, 8769125, 9428629, 9824312

19. Phosphatidylinositol-3, 4, 5-Trisphosphate 3-Phosphatase, EC 3.1.3.67
   H2O + 1-Phosphatidyl-1D-Myo-Inositol 3,4,5-Trisphosphate => Orthophosphate + Phosphatidylinositol 4,5-Bisphosphate  (cytoplasm)
   Genes: PTEN
   Evidence: PMID 11463863

20. Phosphatidylinositol 4, 5-Bisphosphate 3-Kinase, EC 2.7.1.153
   ATP + Phosphatidylinositol 4,5-Bisphosphate => H+ + ADP + 1-Phosphatidyl-1D-Myo-Inositol 3,4,5-Trisphosphate  (cytoplasm)
   Genes: (PIK3CB and PIK3R1) or (PIK3CD and PIK3R3) or (PIK3R2 and PIK3CA) or (PIK3CD and PIK3R1) or (PIK3CD and PIK3R1) or (PIK3CB and PIK3R1) or (PIK3R2 and PIK3CB) or (PIK3R1 and PIK3CA) or (HCST and PIK3CG) or (PIK3R5 and PIK3CG) or (PIK3R1 and PIK3CD) or (PIK3CA and PIK3R1) or (PIK3CA and PIK3R3) or (PIK3CA and PIK3R1) or (PIK3CB and PIK3R3) or (PIK3CD and PIK3R2) or (PIK3R1 and PIK3CB)
   Evidence: PMID 12507995, 15780590, 2174051, 7624799, 7713498, 8246984, 9113989

21. Phosphatidylinositol-3, 4, 5-Trisphosphate 5-Phosphatase, EC 1.5.1.12
   H2O + 1-Phosphatidyl-1D-Myo-Inositol 3,4,5-Trisphosphate => Orthophosphate + 1-Phosphatidyl-1D-Myo-Inositol 3,4-Bisphosphate  (cytoplasm)
   Genes: INPP5B or INPP5J or INPP5D or INPPL1 or SYNJ2 or INPP5E or SYNJ1 or INPP5J or SYNJ1 or INPP5A
   Evidence: PMID 10358929

22. Phosphatidylinositol 3, 4-Bisphosphate 5-Kinase
   ATP + 1-Phosphatidyl-1D-Myo-Inositol 3,4-Bisphosphate => H+ + ADP + 1-Phosphatidyl-1D-Myo-Inositol 3,4,5-Trisphosphate  (cytoplasm)
   Genes: PIP5K1A or PIP5K1C or PIP5K1B
   Evidence: PMID 10358929, 1850246, 1851250, 2174884, 8042983

23. Phosphatidylinositol-3, 4, 5-Trisphosphate 3-Phosphatase, EC 3.1.3.67
   H2O + 1-Phosphatidyl-1D-Myo-Inositol 3,4,5-Trisphosphate => Orthophosphate + 1-Phosphatidyl-1D-Myo-Inositol 3,5-Bisphosphate  (cytoplasm)
   Genes: TPTE2 or PTEN
   Evidence: PMID 7556092

24. HMR 6545, EC 3.1.3.-
   H2O + 1-Phosphatidyl-1D-Myo-Inositol 3,5-Bisphosphate => Orthophosphate + 1-Phosphatidyl-1D-Myo-Inositol 3-Phosphate  (cytoplasm)
   Genes: MTMR7 or PHPT1 or MTMR1 or MTMR2 or MTMR8 or TNS2 or NT5DC3 or FIG4 or PLPPR5 or NT5C or SGPP1 or CTDSPL2 or PTPRQ or MTMR6 or DUSP11 or PTPDC1 or PLPP7 or SGPP2 or MTMR14 or INPPL1 or PMPCA or INPP5F or NT5M or PLPP6 or SACM1L or MDP1

25. Phosphatidylinositol 3-Phosphate 4-Kinase, EC 2.7.1.68
   ATP + 1-Phosphatidyl-1D-Myo-Inositol 3-Phosphate => H+ + ADP + 1-Phosphatidyl-1D-Myo-Inositol 3,4-Bisphosphate  (cytoplasm)
   Genes: PI4K2A or PI4KA or PIP5K1A or PIP5K1C or PIP5K1B or PI4KB
   Evidence: PMID 10358929, 9211928, 9367159
   Note: NCD FULLR corresponds to acyl/R groups in texts. NJ changed EC from 2.7.1.149 (pail5p) to 2.7.1.68 (pail4p) - NCD

26. 1-Phosphatidyl-1D-Myo-Inositol-3, 4-Bisphosphate 4-Phosphohydrolase, EC 3.1.3.66
   H2O + 1-Phosphatidyl-1D-Myo-Inositol 3,4-Bisphosphate => Orthophosphate + 1-Phosphatidyl-1D-Myo-Inositol 3-Phosphate  (cytoplasm)
   Genes: INPP4A or INPP4B

27. Phosphatidylinositol 3-Phosphate 5-Kinase, EC 2.7.1.68
   ATP + 1-Phosphatidyl-1D-Myo-Inositol 3-Phosphate => H+ + ADP + 1-Phosphatidyl-1D-Myo-Inositol 3,5-Bisphosphate  (cytoplasm)
   Genes: PIP5K1A or PIP5K1C or PIP5K1B
   Evidence: PMID 10358929
   Note: NCD FULLR corresponds to acyl/R groups in texts. NJ changed EC from 2.7.1.149 (pail5p) to 2.7.1.68 (pail4p) - NCD

28. 1-Phosphatidylinositol-4-Phosphate 5-Kinase, EC 2.7.1.68
   ATP + 1-Phosphatidyl-1D-Myo-Inositol 3,5-Bisphosphate => H+ + ADP + 1-Phosphatidyl-1D-Myo-Inositol 3,4,5-Trisphosphate  (cytoplasm)
   Genes: PIP5K1B or PIP5K1A or PIP5KL1 or PIP5K1C
   Evidence: PMID 9211928, 10231032, 11493657, 10358929

29. Phosphatidylinositol-3, 4, 5-Trisphosphate 3-Phosphatase, EC 3.1.3.67
   H2O + 1-Phosphatidyl-1D-Myo-Inositol 3,4-Bisphosphate => Orthophosphate + 1-Phosphatidyl-1D-Myo-Inositol 4-Phosphate  (cytoplasm)
   Genes: TPTE2 or PTEN

30. Phosphatidylinositol 4-Phosphate 3-Kinase, EC 2.7.1.68
   ATP + 1-Phosphatidyl-1D-Myo-Inositol 4-Phosphate => H+ + ADP + 1-Phosphatidyl-1D-Myo-Inositol 3,4-Bisphosphate  (cytoplasm)
   Genes: (PIK3CB and PIK3R1) or (PIK3R2 and PIK3CA) or (PIK3CD and PIK3R2) or PIK3C2B or PIK3C2A or (PIK3CD and PIK3R3) or (PIK3CD and PIK3R1) or (PIK3CB and PIK3R3) or (PIK3R1 and PIK3CA) or PIK3C2G or (PIK3CB and PIK3R1) or (PIK3R2 and PIK3CB) or (PIK3R5 and PIK3CG) or (PIK3CD and PIK3R1) or (PIK3R1 and PIK3CD) or (PIK3CA and PIK3R3) or (PIK3CA and PIK3R1) or (HCST and PIK3CG) or (PIK3R1 and PIK3CB) or (PIK3CA and PIK3R1)
   Evidence: PMID 7624799, 7713498, 8246984, 9113989, 9337861, 9830063, 9878262
   Note: NCD Notice that contrary to some standards in texts, KEGG, etc, the Rtotal group accounts for the whole fatty acyl CoA (so the CHO only accounts for the core backbone), manner in which Rtotal was produced accounts for O and H balances. Formation of the Rtotal group (rxn flux)accounted for mass balance for CoA NJ changed EC from 2.7.1.149 (pail5p) to 2.7.1.68 (pail4p) - NCD

31. Phosphatidylinositol 4-Phosphate Phospholipase C, EC 2.7.1.68
   H2O + 1-Phosphatidyl-1D-Myo-Inositol 4-Phosphate => H+ + Diglyceride + (1R,2R,3R,4R,5R,6S)-2,3,5,6-Tetrahydroxy-4-(Phosphonatooxy)Cyclohexyl Phosphate  (cytoplasm)
   Genes: PLCB1 or PLCE1 or PLCH2 or PLCD3 or PLCZ1 or PLCH1 or PLCL1 or PLCB3 or PLCD1 or PLCXD2 or PLCB4 or PLCB1 or PLCG1 or PLCG1 or PLCG2 or PLCB2 or PLCB4 or PLCD4
   Evidence: PMID 10702670, 10702683, 10760467, 11022047, 11022048, 11118617, 12117804, 12213492, 12416999, 13333955, 15140260, 1644792, 2167438, 7607669, 7612006, 7633416, 7789993, 7835906, 7849701, 7890667, 8530101, 9345909

32. Phosphatidylinositol-4-Phosphate 4-Phosphatase, EC 2.7.1.68
   H2O + 1-Phosphatidyl-1D-Myo-Inositol 4-Phosphate => Orthophosphate + 1-Phosphatidyl-1D-Myo-Inositol  (cytoplasm)
   Evidence: PMID 2425833

33. Phosphatidylinositol 3-Kinase, EC 2.7.1.137
   ATP + 1-Phosphatidyl-1D-Myo-Inositol => H+ + ADP + 1-Phosphatidyl-1D-Myo-Inositol 3-Phosphate  (cytoplasm)
   Genes: (PIK3R1 and PIK3CB) or (PIK3R5 and PIK3CG) or (PIK3CA and PIK3R1) or (PIK3CD and PIK3R1) or PIK3C2B or PIK3C2A or (PIK3CD and PIK3R2) or (PIK3R1 and PIK3CD) or (PIK3R2 and PIK3CB) or (PIK3CA and PIK3R1) or PIK3C2G or (PIK3CA and PIK3R3) or (PIK3CB and PIK3R1) or (HCST and PIK3CG) or (PIK3CB and PIK3R3) or (PIK3CD and PIK3R1) or (PIK3R2 and PIK3CA) or PIK3C3 or (PIK3CD and PIK3R3) or (PIK3CB and PIK3R1) or (PIK3R1 and PIK3CA)
   Evidence: PMID 7624799, 7628435, 7713498, 8246984, 9113989, 9337861, 9830063, 9878262

34. Phosphatidylinositol 5-Kinase, EC 2.7.1.68
   ATP + 1-Phosphatidyl-1D-Myo-Inositol => H+ + ADP + 1-Phosphatidyl-1D-Myo-Inositol 5-Phosphate  (cytoplasm)
   Genes: PIP5K1A or PIP5K1C or PIP5K1B
   Evidence: PMID 10358929, 9660759

35. Phosphatidylinositol-5-Phosphate 3-Kinase, EC 2.7.1.153
   ATP + 1-Phosphatidyl-1D-Myo-Inositol 5-Phosphate => H+ + ADP + 1-Phosphatidyl-1D-Myo-Inositol 3,5-Bisphosphate  (cytoplasm)
   Genes: (PIK3R1 and PIK3CB) or (PIK3R5 and PIK3CG) or (PIK3R1 and PIK3CA) or (PIK3CD and PIK3R1) or PIK3C2B or PIK3C2A or (PIK3CD and PIK3R2) or (PIK3R1 and PIK3CD) or (PIK3R2 and PIK3CB) or (PIK3CA and PIK3R1) or PIK3C2G or (PIK3CA and PIK3R3) or (PIK3CB and PIK3R1) or (HCST and PIK3CG) or (PIK3CB and PIK3R3) or (PIK3CD and PIK3R1) or (PIK3R2 and PIK3CA) or PIK3C3 or (PIK3CD and PIK3R3) or (PIK3CB and PIK3R1) or (PIK3CA and PIK3R1)
   Evidence: PMID 10358929

36. Phosphatidylinositol-5-Phosphate 4-Kinase, EC 2.7.1.149
   ATP + 1-Phosphatidyl-1D-Myo-Inositol 5-Phosphate => H+ + ADP + Phosphatidylinositol 4,5-Bisphosphate  (cytoplasm)
   Genes: PI4KA or PI4K2A or PI4KB
   Evidence: PMID 10358929, 9211928, 9367159

37. Phosphatidylinositol-4, 5-Bisphosphate 5-Phosphatase, EC 3.1.3.36
   H2O + Phosphatidylinositol 4,5-Bisphosphate => Orthophosphate + 1-Phosphatidyl-1D-Myo-Inositol 4-Phosphate  (cytoplasm)
   Genes: SYNJ1 or INPP5E or OCRL or SYNJ2 or SYNJ1 or OCRL or INPP5B
   Evidence: PMID 10764818, 12915445, 7721860, 7761412

38. Phosphatidylinositol 4, 5-Bisphosphate Phospholipase C, EC 3.1.4.11
   H2O + Phosphatidylinositol 4,5-Bisphosphate => H+ + Diglyceride + 1D-Myo-Inositol 1,4,5-Trisphosphate  (cytoplasm)
   Genes: PLCB1 or PLCG2 or PLCH2 or PLCD3 or PLCZ1 or PLCD4 or PLCB2 or PLCG1 or PLCE1 or PLCD1 or PLCB4 or PLCB3 or PLCG1 or PLCL1 or PLCB4 or PLCXD2 or PLCB1 or PLCH1
   Evidence: PMID 10702670, 10702683, 10760467, 11022047, 11022048, 11118617, 12117804, 12213492, 12416999, 13333955, 15140260, 1644792, 2167438, 7607669, 7612006, 7633416, 7789993, 7835906, 7849701, 7890667, 8530101, 9345909

39. Phosphatidylinositol-3, 4, 5-Trisphosphate 3-Phosphatase, EC 3.1.3.67
   H2O + 1-Phosphatidyl-1D-Myo-Inositol 5-Phosphate => Orthophosphate + 1-Phosphatidyl-1D-Myo-Inositol  (cytoplasm)
   Genes: TPTE2 or PTEN
   Evidence: PMID 7556092, 9367831

40. Phosphatidylinositol Phospholipase C, EC 3.1.4.3
   H2O + 1-Phosphatidyl-1D-Myo-Inositol => H+ + Diglyceride + 1D-Myo-Inositol 1-Phosphate  (cytoplasm)
   Genes: PLCB1 or PLCG2 or PLCH1 or PLCD3 or PLCZ1 or PLCD4 or PLCH2 or PLCG1 or PLCE1 or PLCXD2 or PLCB4 or PLCB3 or PLCG1 or PLCL1 or PLCB4 or PLCB2 or PLCB1 or PLCD1
   Evidence: PMID 10702670, 10702683, 10760467, 11022047, 11022048, 11118617, 12117804, 12213492, 12416999, 13333955, 15140260, 1644792, 2167438, 7607669, 7612006, 7633416, 7789993, 7835906, 7849701, 7890667, 8530101, 9345909

41. Myo-Inositol 1-Phosphatase, EC 3.1.3.25
   H2O + 1D-Myo-Inositol 1-Phosphate => Orthophosphate + Myo-Inositol  (cytoplasm)
   Genes: IMPA1 or IMPA2 or MTMR1 or MTMR2
   Evidence: PMID 1377913, 2906139, 9322233

42. Phosphoinositide Phospholipase C, EC 3.1.4.11
   H2O + 1-Phosphatidyl-1D-Myo-Inositol => H+ + 1D-Myo-Inositol 1-Phosphate + 1,2-Diacylglycerol-Ld-Pi-Pool  (cytoplasm)
   Genes: PLCB4 or PLCH1 or PLCD4 or PLCL1 or PLCG1 or PLCB2 or PLCE1 or PLCZ1 or PLCH2 or PLCB3 or PLCL2 or PLCD3 or PLCB1 or PLCD1 or PLCG2 or PLCXD2
   Evidence: PMID 11509606, 7356635

43. Phosphatidylinositol-3, 4, 5-Trisphosphate 3-Phosphatase, Nuclear, EC 3.1.3.67
   H2O + 1-Phosphatidyl-1D-Myo-Inositol 3,4,5-Trisphosphate => Phosphatidylinositol 4,5-Bisphosphate + Orthophosphate  (nucleus)
   Genes: PTEN
   Evidence: PMID 11463863, 12728269

44. Phosphatidylinositol 4, 5-Bisphosphate 3-Kinase, Nuclear, EC 2.7.1.153
   ATP + Phosphatidylinositol 4,5-Bisphosphate => H+ + ADP + 1-Phosphatidyl-1D-Myo-Inositol 3,4,5-Trisphosphate  (nucleus)
   Evidence: PMID 12728269

45. Phosphatidylinositol-3, 4, 5-Trisphosphate 3-Phosphatase, EC 3.1.3.67
   H2O + 1-Phosphatidyl-1D-Myo-Inositol 5-Phosphate => Orthophosphate + 1-Phosphatidyl-1D-Myo-Inositol  (Golgi)
   Genes: TPTE2 or PTEN
   Evidence: PMID 7556092, 9367831

46. 1-Phosphatidylinositol-4-Phosphate 5-Kinase, EC 2.7.1.68
   ATP + 1-Phosphatidyl-1D-Myo-Inositol => H+ + ADP + 1-Phosphatidyl-1D-Myo-Inositol 5-Phosphate  (Golgi)
   Genes: PIP5K1B or PIP5K1A or PIP5KL1 or PIP5K1C
   Evidence: PMID 9211928, 10231032, 11493657, 10358929